Glycolysis / Gluconeogenesis in Devosia sp. Leaf64
Subsystem of 1736229.0 (lanl/friendlyNets), a genome-scale metabolic model of Devosia sp. Leaf64. It holds 18 reactions and 22 genes.
The model file names no subsystems; reactions are grouped by the subsystem or pathway that their identifiers have in BiGG, VMH, KEGG or MetaCyc, so a group may be only a fragment of its pathway.

1. beta-D-Glucose 6-phosphate ketol-isomerase (rxn02380_c0), EC 5.3.1.9
   beta-D-Glucose 6-phosphate <-> D-fructose-6-phosphate  (cytosol)
   Genes: WP_244484023.1

2. (S)-Lactate:NAD+ oxidoreductase (rxn00499_c0), EC 1.1.1.27
   NAD + L-Lactate <-> NADH + Pyruvate + H+  (cytosol)
   Genes: WP_062629293.1

3. ATP:pyruvate 2-O-phosphotransferase (rxn00148_c0), EC 2.7.1.40
   ATP + Pyruvate -> Phosphoenolpyruvate + ADP + H+  (cytosol)
   Genes: WP_061907596.1

4. 2-phospho-D-glycerate hydro-lyase (phosphoenolpyruvate-forming) (rxn00459_c0), EC 4.2.1.11
   2-Phospho-D-glycerate <-> H2O + Phosphoenolpyruvate  (cytosol)
   Genes: WP_062631304.1

5. pyruvate:thiamin diphosphate acetaldehydetransferase (decarboxylating) (rxn00011_c0), EC 1.2.4.1, 2.2.1.6, 4.1.1.1
   Pyruvate + TPP + H+ -> CO2 + 2-Hydroxyethyl-ThPP  (cytosol)
   Genes: (WP_061911054.1 and WP_062631791.1) or (WP_062630282.1 and WP_062630281.1)

6. 2-(alpha-Hydroxyethyl)thiamine diphosphate:lipoamide (rxn02342_c0), EC 1.2.4.1
   Lipoamide + 2-Hydroxyethyl-ThPP <-> TPP + S-Acetyldihydrolipoamide  (cytosol)
   Genes: WP_062630282.1 and WP_062630281.1

7. acetyl-CoA:enzyme N6-(dihydrolipoyl)lysine S-acetyltransferase (rxn01871_c0), EC 2.3.1.12
   Acetyl-CoA + Dihydrolipoamide <-> CoA + S-Acetyldihydrolipoamide  (cytosol)
   Genes: WP_062630279.1

8. 2-Phospho-D-glycerate 2,3-phosphomutase (rxn01106_c0), EC 5.4.2.1, 5.4.2.11, 5.4.2.12
   2-Phospho-D-glycerate <-> 3-Phosphoglycerate  (cytosol)
   Genes: WP_162236031.1 or WP_061908498.1

9. ATP:3-phospho-D-glycerate 1-phosphotransferase (rxn01100_c0), EC 2.7.2.3
   3-Phosphoglycerate + ATP <-> ADP + 1,3-Bisphospho-D-glycerate  (cytosol)
   Genes: WP_061909424.1

10. D-Glyceraldehyde-3-phosphate:NAD+ oxidoreductase(phosphorylating) (rxn00781_c0), EC 1.2.1.12, 1.2.1.59
   NAD + Phosphate + Glyceraldehyde3-phosphate <-> 1,3-Bisphospho-D-glycerate + NADH + H+  (cytosol)
   Genes: WP_061909444.1

11. D-Glyceraldehyde-3-phosphate:NADP+ oxidoreductase(phosphorylating) (rxn00782_c0), EC 1.2.1.13, 1.2.1.59
   NADPH + H+ + 1,3-Bisphospho-D-glycerate -> NADP + Phosphate + Glyceraldehyde3-phosphate  (cytosol)
   Genes: WP_061909444.1

12. D-glyceraldehyde-3-phosphate aldose-ketose-isomerase (rxn00747_c0), EC 5.3.1.1
   Glyceraldehyde3-phosphate <-> Glycerone-phosphate  (cytosol)
   Genes: WP_061907249.1

13. Ethanol:NAD+ oxidoreductase (rxn00543_c0), EC 1.1.1.1, 1.1.1.71
   Ethanol + NAD <-> NADH + H+ + Acetaldehyde  (cytosol)
   Genes: WP_062630638.1 or WP_062629862.1 or WP_062628981.1

14. Acetaldehyde:NAD+ oxidoreductase (rxn00506_c0), EC 1.2.1.3, 1.2.1.5
   H2O + NAD + Acetaldehyde -> Acetate + NADH + 2 H+  (cytosol)
   Genes: WP_062629330.1

15. Acetate:CoA ligase (AMP-forming) (rxn00175_c0), EC 6.2.1.1
   ATP + CoA + Acetate -> PPi + AMP + Acetyl-CoA + H+  (cytosol)
   Genes: WP_062631818.1

16. Acetaldehyde:NADP+ oxidoreductase (rxn00507_c0), EC 1.2.1.3, 1.2.1.4, 1.2.1.5
   H2O + NADP + Acetaldehyde <-> NADPH + Acetate + 2 H+  (cytosol)
   Genes: WP_062631698.1

17. alpha-D-Glucose 1-phosphate 1,6-phosphomutase (rxn00704_c0), EC 5.4.2.2, 5.4.2.5
   Glucose-1-phosphate <-> D-glucose-6-phosphate  (cytosol)
   Genes: WP_062631713.1

18. D-glucose 1-epimerase (rxn01171_c0), EC 5.1.3.3
   D-Glucose <-> beta-D-Glucose  (cytosol)
   Genes: WP_062630515.1